The Consensus Genome-Scale Metabolic Model of Yeast (hongzhonglu/digital_cell_course): Transport [c, e]
Organism: Saccharomyces cerevisiae S288C
198 reactions and 76 genes.

1. (R,R)-butanediol transport
   (R,R)-2,3-butanediol [cytoplasm] <-> (R,R)-2,3-butanediol [extracellular]
   Evidence: PMID 10938079

2. 2-methylbutyl transport
   2-methylbutyl acetate [cytoplasm] -> 2-methylbutyl acetate [extracellular]
   Evidence: PMID 10653746

3. 5-formyltetrahydrofolic acid transport
   5-formyltetrahydrofolic acid [extracellular] <-> 5-formyltetrahydrofolic acid [cytoplasm]
   Evidence: PMID 8573145

4. acetic ester transport
   ethyl acetate [cytoplasm] -> ethyl acetate [extracellular]
   Evidence: PMID 10653746

5. ammonia transport
   ammonium [extracellular] <-> ammonium [cytoplasm]
   Genes: ATO3 or MEP1 or MEP2 or MEP3
   Evidence: PMID 12966084

6. D-fructose transport
   D-fructose [extracellular] -> D-fructose [cytoplasm]
   Genes: HXT15 or HXT7 or HXT6 or HXT3 or HXT13 or HXT10 or HXT4 or HXT1 or HXT5 or HXT8 or HXT9 or HXT16 or HXT2 or HXT17 or HXT11
   Note: equation curated (Issue #332)

7. D-galactose transport
   D-galactose [extracellular] + H+ [extracellular] -> D-galactose [cytoplasm] + H+ [cytoplasm]
   Genes: HXT10 or HXT9 or GAL2 or HXT14 or HXT11

8. D-mannose transport
   D-mannose [extracellular] + H+ [extracellular] -> D-mannose [cytoplasm] + H+ [cytoplasm]
   Genes: HXT15 or HXT7 or HXT1 or HXT6 or HXT3 or HXT13 or HXT10 or HXT5 or HXT8 or HXT9 or HXT16 or HXT17 or HXT11

9. ethanolamine transport
   ethanolamine [extracellular] <-> ethanolamine [cytoplasm]
   Genes: HNM1
   Evidence: PMID 15201274

10. folic acid transport
   folate [extracellular] <-> folate [cytoplasm]
   Evidence: PMID 15215118

11. glucose transport
   D-glucose [extracellular] -> D-glucose [cytoplasm]
   Genes: HXT15 or MPH2 or HXT7 or HXT6 or HXT3 or STL1 or HXT13 or HXT10 or HXT4 or HXT1 or HXT5 or HXT8 or HXT9 or HXT16 or MPH3 or GAL2 or HXT2 or HXT17 or HXT11 or CIN10
   Evidence: PMID 10618490

12. glycerol transport
   glycerol [extracellular] + H+ [extracellular] -> glycerol [cytoplasm] + H+ [cytoplasm]
   Genes: STL1 or GUP1 or GUP2
   Evidence: PMID 15703210, 21623372

13. glycine transport
   H+ [extracellular] + L-glycine [extracellular] <-> H+ [cytoplasm] + L-glycine [cytoplasm]
   Genes: AGP1 or GAP1 or TAT2 or PUT4 or DIP5
   Evidence: PMID 9573211

14. iron (II) transport
   iron(2+) [extracellular] -> iron(2+) [cytoplasm]
   Genes: FET4 or FET3
   Evidence: PMID 9115232

15. isoamyl acetate transport
   isoamyl acetate [cytoplasm] -> isoamyl acetate [extracellular]
   Evidence: PMID 10653746

16. isobutyl acetate transport
   isobutyl acetate [cytoplasm] -> isobutyl acetate [extracellular]
   Evidence: PMID 10653746

17. L-alanine transport
   H+ [extracellular] + L-alanine [extracellular] <-> H+ [cytoplasm] + L-alanine [cytoplasm]
   Genes: AGP1 or GAP1 or PUT4 or DIP5
   Evidence: PMID 7495881, 9489675

18. L-asparagine transport
   H+ [extracellular] + L-asparagine [extracellular] <-> H+ [cytoplasm] + L-asparagine [cytoplasm]
   Genes: AGP1 or GNP1 or GAP1 or DIP5
   Evidence: PMID 8660458

19. L-aspartate transport
   H+ [extracellular] + L-aspartate [extracellular] <-> H+ [cytoplasm] + L-aspartate [cytoplasm]
   Genes: AGP3 or GAP1 or DIP5

20. L-cystine transport
   H+ [extracellular] + L-cysteine [extracellular] <-> H+ [cytoplasm] + L-cysteine [cytoplasm]
   Genes: BAP2 or TAT1 or AGP1 or BAP3 or GNP1 or GAP1 or TAT2
   Evidence: PMID 9573211

21. L-glutamate transport
   H+ [extracellular] + L-glutamate [extracellular] <-> H+ [cytoplasm] + L-glutamate [cytoplasm]
   Genes: AGP1 or AGP3 or GAP1 or DIP5

22. L-glutamine transport
   H+ [extracellular] + L-glutamine [extracellular] <-> H+ [cytoplasm] + L-glutamine [cytoplasm]
   Genes: AGP1 or GNP1 or GAP1 or DIP5

23. L-histidine transport
   H+ [extracellular] + L-histidine [extracellular] <-> H+ [cytoplasm] + L-histidine [cytoplasm]
   Genes: TAT1 or HIP1 or GAP1

24. L-isoleucine transport
   H+ [extracellular] + L-isoleucine [extracellular] <-> H+ [cytoplasm] + L-isoleucine [cytoplasm]
   Genes: BAP2 or TAT1 or AGP1 or BAP3 or GAP1

25. L-leucine transport
   H+ [extracellular] + L-leucine [extracellular] <-> H+ [cytoplasm] + L-leucine [cytoplasm]
   Genes: BAP2 or TAT1 or AGP1 or BAP3 or GNP1 or GAP1

26. L-lysine transport
   H+ [extracellular] + L-lysine [extracellular] <-> H+ [cytoplasm] + L-lysine [cytoplasm]
   Genes: GAP1 or LYP1

27. L-methionine transport
   H+ [extracellular] + L-methionine [extracellular] <-> H+ [cytoplasm] + L-methionine [cytoplasm]
   Genes: BAP2 or AGP1 or BAP3 or GNP1 or MUP1 or MUP3 or GAP1

28. L-phenylalanine transport
   H+ [extracellular] + L-phenylalanine [extracellular] <-> H+ [cytoplasm] + L-phenylalanine [cytoplasm]
   Genes: BAP2 or AGP1 or BAP3 or GAP1 or TAT2

29. L-serine transport
   H+ [extracellular] + L-serine [extracellular] <-> H+ [cytoplasm] + L-serine [cytoplasm]
   Genes: AGP1 or GNP1 or AGP3 or GAP1 or DIP5 or TMS1

30. L-threonine transport
   H+ [extracellular] + L-threonine [extracellular] <-> H+ [cytoplasm] + L-threonine [cytoplasm]
   Genes: AGP1 or GNP1 or GAP1
   Evidence: PMID 9489675

31. L-tryptophan transport
   H+ [extracellular] + L-tryptophan [extracellular] <-> H+ [cytoplasm] + L-tryptophan [cytoplasm]
   Genes: BAP2 or TAT1 or BAP3 or GAP1 or TAT2
   Evidence: PMID 9573211

32. L-tyrosine transport
   H+ [extracellular] + L-tyrosine [extracellular] <-> H+ [cytoplasm] + L-tyrosine [cytoplasm]
   Genes: BAP2 or TAT1 or AGP1 or BAP3 or GAP1 or TAT2

33. L-valine transport
   H+ [extracellular] + L-valine [extracellular] <-> H+ [cytoplasm] + L-valine [cytoplasm]
   Genes: BAP2 or TAT1 or AGP1 or BAP3 or GAP1

34. phenethyl acetate transport
   phenethyl acetate [cytoplasm] -> phenethyl acetate [extracellular]
   Evidence: PMID 10653746

35. phosphate transport
   H+ [extracellular] + phosphate [extracellular] <-> H+ [cytoplasm] + phosphate [cytoplasm]
   Genes: PHO89 or PHO87 or PHO90 or PHO84 or PHO91

36. potassium transport
   H+ [extracellular] + potassium [extracellular] <-> H+ [cytoplasm] + potassium [cytoplasm]
   Genes: NHX1 or TRK1
   Evidence: PMID 3043197

37. putrescine transport
   H+ [cytoplasm] + putrescine [extracellular] <-> H+ [extracellular] + putrescine [cytoplasm]
   Genes: TPO1 or TPO4
   Evidence: PMID 9920864

38. sodium proton antiporter
   H+ [extracellular] + sodium [cytoplasm] <-> H+ [cytoplasm] + sodium [extracellular]
   Genes: NHX1 or NHA1

39. spermidine transport
   H+ [cytoplasm] + spermidine [extracellular] <-> H+ [extracellular] + spermidine [cytoplasm]
   Genes: AGP2 or DUR3 or GAP1 or TPO1 or TPO4 or SAM3
   Evidence: PMID 17218313, 9920864

40. spermine transport
   H+ [cytoplasm] + spermine [extracellular] <-> H+ [extracellular] + spermine [cytoplasm]
   Genes: TPO2 or TPO1 or TPO4 or TPO3
   Evidence: PMID 9920864

41. sulfate uniport
   sulphate [extracellular] -> sulphate [cytoplasm]
   Genes: SUL1 or SUL2

42. taurine transport
   taurine [cytoplasm] <-> taurine [extracellular]
   Evidence: PMID 8293962

43. uracil transport
   H+ [extracellular] + uracil [extracellular] -> H+ [cytoplasm] + uracil [cytoplasm]
   Genes: FUR4

44. water diffusion
   H2O [extracellular] <-> H2O [cytoplasm]
   Genes: AQY2 or AQY1
   Evidence: PMID 9765289

45. 2-isopropylmalate transport
   2-isopropylmalate [cytoplasm] <-> 2-isopropylmalate [extracellular]

46. 2-methyl-1-butanol transport
   2-methylbutanol [cytoplasm] <-> 2-methylbutanol [extracellular]

47. 2-methylbutanal transport
   2-methylbutanal [cytoplasm] <-> 2-methylbutanal [extracellular]

48. 2-methylpropanal transport
   isobutyraldehyde [cytoplasm] <-> isobutyraldehyde [extracellular]

49. 2-phenylethanol transport
   2-phenylethanol [extracellular] <-> 2-phenylethanol [cytoplasm]

50. 3-methyl-oxopentanoate trasport
   (S)-3-methyl-2-oxopentanoate [extracellular] <-> (S)-3-methyl-2-oxopentanoate [cytoplasm]

51. 3-methylbutanal transport
   3-methylbutanal [cytoplasm] <-> 3-methylbutanal [extracellular]
   Note: MetaNetX ID curated (PR #220)

52. 4-aminobenzoate transport
   4-aminobenzoate [cytoplasm] <-> 4-aminobenzoate [extracellular]

53. 7,8-diaminononanoate transport
   7,8-diaminononanoate [extracellular] <-> 7,8-diaminononanoate [cytoplasm]

54. acetaldehyde transport
   acetaldehyde [extracellular] <-> acetaldehyde [cytoplasm]

55. citrate transport
   citrate [extracellular] <-> citrate [cytoplasm]

56. CO2 transport
   CO2 [cytoplasm] <-> CO2 [extracellular]

57. D-glucosamine 6-phosphate uniport
   alpha-D-glucosamine 6-phosphate [extracellular] <-> alpha-D-glucosamine 6-phosphate [cytoplasm]

58. deoxyadenosine transport
   2'-deoxyadenosine [extracellular] -> 2'-deoxyadenosine [cytoplasm]

59. deoxycytidine transport
   deoxycytidine [extracellular] -> deoxycytidine [cytoplasm]

60. deoxyguanosine transport
   2'-deoxyguanosine [extracellular] -> 2'-deoxyguanosine [cytoplasm]

61. deoxyinosine transport
   2'-deoxyinosine [extracellular] -> 2'-deoxyinosine [cytoplasm]

62. dTTP uniport
   dTTP [extracellular] <-> dTTP [cytoplasm]

63. ethanol transport
   ethanol [cytoplasm] <-> ethanol [extracellular]

64. myristate (n-C14:0) transport
   myristate [extracellular] <-> myristate [cytoplasm]

65. formate transport
   fumarate [extracellular] <-> fumarate [cytoplasm]

66. glycoaldehyde transport
   glycolaldehyde [extracellular] <-> glycolaldehyde [cytoplasm]

67. guanosine transport
   guanosine [extracellular] -> guanosine [cytoplasm]

68. H+ diffusion
   H+ [extracellular] -> H+ [cytoplasm]

69. hypoxanthine transport
   hypoxanthine [extracellular] <-> hypoxanthine [cytoplasm]

70. indole-3-acetaldehyde transport
   indol-3-ylacetaldehyde [cytoplasm] <-> indol-3-ylacetaldehyde [extracellular]

71. inosine transport
   inosine [extracellular] -> inosine [cytoplasm]

72. isoamyl alcohol transport
   isoamylol [cytoplasm] <-> isoamylol [extracellular]

73. isobutyl alcohol transport
   isobutanol [cytoplasm] <-> isobutanol [extracellular]

74. L-arabinitol transport
   L-arabinitol [extracellular] <-> L-arabinitol [cytoplasm]

75. L-homoserine transport
   L-homoserine [extracellular] <-> L-homoserine [cytoplasm]

76. L-malate transport
   (S)-malate [extracellular] <-> (S)-malate [cytoplasm]

77. alpha-ketoglutarate/malate transporter
   (S)-malate [extracellular] + 2-oxoglutarate [cytoplasm] <-> (S)-malate [cytoplasm] + 2-oxoglutarate [extracellular]

78. 2-oxoglutarate transport
   2-oxoglutarate [extracellular] <-> 2-oxoglutarate [cytoplasm]

79. L-sorbose transport
   L-sorbose [extracellular] <-> L-sorbose [cytoplasm]
   Genes: HXT15 or HXT7 or HXT6 or HXT3 or HXT13 or HXT10 or HXT4 or HXT5 or HXT8 or HXT9 or HXT16 or HXT17 or HXT11

80. NMN transport
   NMN [extracellular] -> NMN [cytoplasm]

81. O2 transport
   oxygen [extracellular] <-> oxygen [cytoplasm]

82. oxaloacetate transport
   oxaloacetate [cytoplasm] <-> oxaloacetate [extracellular]

83. PAP uniport
   adenosine 3',5'-bismonophosphate [extracellular] <-> adenosine 3',5'-bismonophosphate [cytoplasm]

84. phenylacetaldehyde transport
   phenylacetaldehyde [cytoplasm] <-> phenylacetaldehyde [extracellular]

85. succinate transport
   succinate [extracellular] <-> succinate [cytoplasm]

86. thymidine transport
   thymidine [extracellular] <-> thymidine [cytoplasm]

87. tryptophol transport
   tryptophol [cytoplasm] <-> tryptophol [extracellular]

88. xanthine transport
   9H-xanthine [extracellular] <-> 9H-xanthine [cytoplasm]

89. xanthosine transport
   xanthosine [extracellular] -> xanthosine [cytoplasm]

90. 14-demethyllanosterol transport
   14-demethyllanosterol [extracellular] <-> 14-demethyllanosterol [cytoplasm]

91. ergosta-5,7,22,24(28)-tetraen-3beta-ol transport
   ergosta-5,7,22,24(28)-tetraen-3beta-ol [extracellular] <-> ergosta-5,7,22,24(28)-tetraen-3beta-ol [cytoplasm]

92. octanoate (n-C8:0) transport
   octanoate [extracellular] <-> octanoate [cytoplasm]

93. decanoate (n-C10:0) transport
   decanoate [extracellular] <-> decanoate [cytoplasm]

94. Sodium transport ATPase 5 (EC 3.6.3.7)
   ATP [cytoplasm] + H2O [cytoplasm] + sodium [cytoplasm] -> ADP [cytoplasm] + H+ [cytoplasm] + phosphate [cytoplasm] + sodium [extracellular]
   Genes: ENA5 or ENA2 or ENA1
   Note: added after new annotation (PR #142)

95. glycerol 2-phosphate(2-) transport
   glycerol 2-phosphate(2-) [extracellular] <-> glycerol 2-phosphate(2-) [cytoplasm]
   Note: added after the Biolog update (PR #149); bigg:GLYC2Ptex;glycerol 2-phosphate(2-)_P Source | MetaNetX ID curated (PR #220)

96. L-Threonine phosphate transport in via proton symport
   H+ [extracellular] + O-phospho-L-threonine [extracellular] <-> H+ [cytoplasm] + O-phospho-L-threonine [cytoplasm]
   Note: added after the Biolog update (PR #149); seed:rxn11407;O-phospho-L-threonine_P Source

97. Guanosine transport via proton symport
   H+ [extracellular] + guanosine 2'-monophosphate [extracellular] <-> H+ [cytoplasm] + guanosine 2'-monophosphate [cytoplasm]
   Note: added after the Biolog update (PR #149); guanosine 2'-monophosphate_P Source

98. Guanosine transport via proton symport(for 3'-GMP)
   H+ [extracellular] + 3'-GMP [extracellular] <-> H+ [cytoplasm] + 3'-GMP [cytoplasm]
   Note: added after the Biolog update (PR #149); 3'-GMP_P Source

99. 2-Phosphoglycolate transport in/out via proton symport
   H+ [extracellular] + 2-phosphoglycolate [extracellular] <-> H+ [cytoplasm] + 2-phosphoglycolate [cytoplasm]
   Note: added after the Biolog update (PR #149); seed:rxn05473;2-phosphoglycolate_P Source

100. cysteamine S-phosphate transport via proton symport
   cysteamine S-phosphate [extracellular] <-> cysteamine S-phosphate [cytoplasm]
   Note: added after the Biolog update (PR #149); cysteamine S-phosphate_P Source

101. 2-aminobutyrate transport
   H+ [extracellular] + 2-aminobutanoate [extracellular] <-> H+ [cytoplasm] + 2-aminobutanoate [cytoplasm]
   Note: added after the Biolog update (PR #149); 2-aminobutanoate_N Source

102. Uridine 2'-phosphate transport in via proton symport
   H+ [extracellular] + uridine 2'-phosphate [extracellular] <-> H+ [cytoplasm] + uridine 2'-phosphate [cytoplasm]
   Note: added after the Biolog update (PR #149); seed:rxn11403;uridine 2'-phosphate_P Source

103. 3'-UMP transport in via proton symport
   H+ [extracellular] + 3'-UMP [extracellular] <-> H+ [cytoplasm] + 3'-UMP [cytoplasm]
   Note: added after the Biolog update (PR #149); seed:rxn05480;3'-UMP_P Source

104. Gly-Met transport via proton symport
   H+ [extracellular] + Gly-Met [extracellular] <-> H+ [cytoplasm] + Gly-Met [cytoplasm]
   Genes: DAL5 or PTR2
   Note: added after the Biolog update (PR #149); seed:rxn12552;Gly-Met_N Source

105. N-phosphocreatine transport
   H+ [extracellular] + N-phosphocreatine [extracellular] <-> H+ [cytoplasm] + N-phosphocreatine [cytoplasm]
   Note: added after the Biolog update (PR #149); N-phosphocreatine_P Source

106. creatinine transport
   H+ [extracellular] + creatinine [extracellular] <-> H+ [cytoplasm] + creatinine [cytoplasm]
   Note: added after the Biolog update (PR #149); N-phosphocreatine_P Source

107. L-arginine phosphate transport in/out via proton symport
   H+ [extracellular] + N(omega)-phospho-L-arginine [extracellular] <-> H+ [cytoplasm] + N(omega)-phospho-L-arginine [cytoplasm]
   Note: added after the Biolog update (PR #149); seed:rxn05502;N(omega)-phospho-L-arginine_P Source

108. Tripolyphosphate transport in via proton symport
   H+ [extracellular] + triphosphate [extracellular] <-> H+ [cytoplasm] + triphosphate [cytoplasm]
   Note: added after the Biolog update (PR #149); seed:rxn05717;triphosphate_P Source

109. Cytidine- 2'- Monophosphate transport in via proton symport
   H+ [extracellular] + cytidine 2'-phosphate [extracellular] <-> H+ [cytoplasm] + cytidine 2'-phosphate [cytoplasm]
   Note: added after the Biolog update (PR #149); seed:rxn05724;cytidine 2'-phosphate_P Source

110. 2',3'-Cyclic UMP transport in via proton symport
   H+ [extracellular] + 2',3'-cyclic UMP [extracellular] <-> H+ [cytoplasm] + 2',3'-cyclic UMP [cytoplasm]
   Note: added after the Biolog update (PR #149); seed:rxn11402;2',3'-cyclic UMP_P Source

111. 3-Sulfino-L-alanine transport via proton antiport
   H+ [extracellular] + 3-sulfino-L-alanine [extracellular] <-> H+ [cytoplasm] + 3-sulfino-L-alanine [cytoplasm]
   Note: added after the Biolog update (PR #149); seed:rxn12567;3-sulfino-L-alanine_S Source

112. 3AMP transport via diffusion (extracellular to periplasm)
   3'-AMP [extracellular] <-> 3'-AMP [cytoplasm]
   Note: added after the Biolog update (PR #149); seed:rxn07973;3'-AMP_P Source

113. Palatinose transport in via proton symport
   H+ [extracellular] + 6-O-alpha-D-glucopyranosyl-D-fructofuranose [extracellular] <-> H+ [cytoplasm] + 6-O-alpha-D-glucopyranosyl-D-fructofuranose [cytoplasm]
   Note: added after the Biolog update (PR #149); seed:rxn05629;6-O-alpha-D-glucopyranosyl-D-fructofuranose_C Source

114. Acetylcysteine transport via proton symport
   H+ [extracellular] + N-acetyl-L-cysteine [extracellular] <-> H+ [cytoplasm] + N-acetyl-L-cysteine [cytoplasm]
   Note: added after the Biolog update (PR #149); seed:rxn12528;N-acetyl-L-cysteine_S Source

115. etrathionate transport via diffusion
   tetrathionate [extracellular] <-> tetrathionate [cytoplasm]
   Note: added after the Biolog update (PR #149); bigg:TETtex;tetrathionate_S Source

116. 5-Dehydro-D-gluconate transport via proton symport
   H+ [extracellular] + 5-dehydro-D-gluconate [extracellular] <-> H+ [cytoplasm] + 5-dehydro-D-gluconate [cytoplasm]
   Note: added after the Biolog update (PR #149); rhea:28819;5-dehydro-D-gluconate_C Source

117. ala-L-asp-L transport via proton symport
   H+ [extracellular] + Ala-Asp [extracellular] <-> H+ [cytoplasm] + Ala-Asp [cytoplasm]
   Genes: DAL5 or PTR2
   Note: added after the Biolog update (PR #149); seed:rxn12628;Ala-Asp_N Source

118. 2',3'-Cyclic CMP transport in via proton symport
   H+ [extracellular] + 2',3'-cyclic CMP [extracellular] <-> H+ [cytoplasm] + 2',3'-cyclic CMP [cytoplasm]
   Note: added after the Biolog update (PR #149); seed:rxn11401;2',3'-cyclic CMP_P Source

119. Methanol diffusion
   methanol [cytoplasm] -> methanol [extracellular]
   Note: added after the Biolog update (PR #149); rhea:34871;methyl alpha-D-glucopyranoside_C Source

120. alpha-Methyl-D-glucoside transport via proton symport
   H+ [extracellular] + methyl alpha-D-glucopyranoside [extracellular] <-> H+ [cytoplasm] + methyl alpha-D-glucopyranoside [cytoplasm]
   Note: added after the Biolog update (PR #149); seed:rxn12524;methyl alpha-D-glucopyranoside_C Source | MetaNetX ID curated (PR #220)

121. D-tagatose uptake via diffusion
   D-tagatose [extracellular] <-> D-tagatose [cytoplasm]
   Genes: HXT15 or HXT7 or HXT6 or HXT3 or HXT13 or HXT10 or HXT4 or HXT1 or HXT5 or HXT8 or HXT9 or HXT16 or HXT2 or HXT17 or HXT11
   Note: added after the Biolog update (PR #149); D-tagatose_C Source

122. Ala-Gln transport via proton symport
   H+ [extracellular] + Ala-Gln [extracellular] <-> H+ [cytoplasm] + Ala-Gln [cytoplasm]
   Genes: DAL5 or PTR2
   Note: added after the Biolog update (PR #149); seed:rxn12568;Ala-Gln_N Source

123. Ala-Thr transport via proton symport (extracellular to cytosol)
   H+ [extracellular] + Ala-Thr [extracellular] <-> H+ [cytoplasm] + Ala-Thr [cytoplasm]
   Genes: DAL5 or PTR2
   Note: added after the Biolog update (PR #149); Ala-Thr_N Source

124. Gly-Asn transport via proton symport (extracellular to cytosol)
   H+ [extracellular] + Gly-Asn [extracellular] <-> H+ [cytoplasm] + Gly-Asn [cytoplasm]
   Genes: DAL5 or PTR2
   Note: added after the Biolog update (PR #149); Gly-Asn_N Source

125. glycerol 1-phosphate transport
   glycerol 1-phosphate [extracellular] <-> glycerol 1-phosphate [cytoplasm]
   Note: added after the Biolog update (PR #149); glycerol 1-phosphate_P Source

126. D-O-Phosphoserine transport in/out via proton symport
   H+ [extracellular] + O-phosphonatooxy-D-serine(2-) [extracellular] <-> H+ [cytoplasm] + O-phosphonatooxy-D-serine(2-) [cytoplasm]
   Note: added after the Biolog update (PR #149); seed:rxn05639;O-phosphonatooxy-D-serine(2-)_P Source

127. L-alanyl-L-glutamate transport in via proton symport
   H+ [extracellular] + Ala-Glu [extracellular] <-> H+ [cytoplasm] + Ala-Glu [cytoplasm]
   Genes: DAL5 or PTR2
   Note: added after the Biolog update (PR #149); rhea:35131;Ala-Glu_N Source

128. L-Cysteate transport via proton symport
   H+ [extracellular] + L-cysteate [extracellular] <-> H+ [cytoplasm] + L-cysteate [cytoplasm]
   Note: added after the Biolog update (PR #149); seed:rxn12602;L-cysteate_S Source

129. 2-Hydroxyethanesulfonate transport via proton symport
   H+ [extracellular] + 2-hydroxyethane-1-sulfonate [extracellular] <-> H+ [cytoplasm] + 2-hydroxyethane-1-sulfonate [cytoplasm]
   Note: added after the Biolog update (PR #149); seed:rxn12535;2-hydroxyethane-1-sulfonate_S Source

130. 3-Oxalomalate transport via proton symport
   H+ [extracellular] + 3-oxalomalate(3-) [extracellular] <-> H+ [cytoplasm] + 3-oxalomalate(3-) [cytoplasm]
   Note: added after the Biolog update (PR #149); seed:rxn12545;3-oxalomalate(3-)_C Source

131. Gly-Gln transport via proton symport
   H+ [extracellular] + Gly-Gln [extracellular] <-> H+ [cytoplasm] + Gly-Gln [cytoplasm]
   Genes: DAL5 or PTR2
   Note: added after the Biolog update (PR #149); seed:rxn12555;Gly-Gln_N Source

132. N-Acetylmethionine transport via proton symport
   H+ [extracellular] + N(alpha)-acetyl-L-methionine [extracellular] <-> H+ [cytoplasm] + N(alpha)-acetyl-L-methionine [cytoplasm]
   Note: added after the Biolog update (PR #149); seed:rxn12570;N(alpha)-acetyl-L-methionine_S Source

133. Phosphotyrosine transport via proton symport
   H+ [extracellular] + O(4)-phospho-L-tyrosine [extracellular] <-> H+ [cytoplasm] + O(4)-phospho-L-tyrosine [cytoplasm]
   Note: added after the Biolog update (PR #149); seed:rxn12580;O(4)-phospho-L-tyrosine_P Source

134. Ala-His transport via proton symport
   H+ [extracellular] + Ala-His [extracellular] <-> H+ [cytoplasm] + Ala-His [cytoplasm]
   Genes: DAL5 or PTR2
   Note: added after the Biolog update (PR #149); seed:rxn12594;Ala-His_N Source

135. thymidine 3-monophosphate transport
   thymidine 3'-monophosphate [extracellular] <-> thymidine 3'-monophosphate [cytoplasm]
   Note: added after the Biolog update (PR #149); thymidine 3'-monophosphate_P Source

136. thymidine 5-monophosphate transport
   thymidine 5'-monophosphate [extracellular] <-> thymidine 5'-monophosphate [cytoplasm]
   Note: added after the Biolog update (PR #149); thymidine 5'-monophosphate_P Source

137. Gly-Glu transport via proton symport (extracellular to cytosol)
   H+ [extracellular] + Gly-Glu [extracellular] <-> H+ [cytoplasm] + Gly-Glu [cytoplasm]
   Genes: DAL5 or PTR2
   Note: added after the Biolog update (PR #149); Gly-Glu_N Source

138. 23cGMP transport via diffusion (extracellular to periplasm)
   2',3'-cyclic GMP [extracellular] <-> 2',3'-cyclic GMP [cytoplasm]
   Note: added after the Biolog update (PR #149); seed:rxn07927;2',3'-cyclic GMP_P Source

139. D-Glycerate 2-phosphate transport in/out via proton symport
   H+ [extracellular] + 2-phospho-D-glyceric acid [extracellular] <-> 2-phospho-D-glyceric acid [cytoplasm] + H+ [cytoplasm]
   Note: added after the Biolog update (PR #149); seed:rxn05474;2-phospho-D-glyceric acid_P Source

140. 3-Phospho-D-glycerate transport in/out via proton symport
   H+ [extracellular] + 3-phosphonato-D-glycerate(3-) [extracellular] <-> 3-phosphonato-D-glycerate(3-) [cytoplasm] + H+ [cytoplasm]
   Note: added after the Biolog update (PR #149); seed:rxn05479;3-phosphonato-D-glycerate(3-)_P Source

141. D-glucose 1-phosphate transport via diffusion
   D-glucose 1-phosphate [extracellular] <-> D-glucose 1-phosphate [cytoplasm]
   Note: added after the Biolog update (PR #149); seed:rxn08545;D-glucose 1-phosphate_P Source

142. carbamoyl phosphate nuclear transport via diffusion
   carbamoyl phosphate [extracellular] <-> carbamoyl phosphate [cytoplasm]
   Note: added after the Biolog update (PR #149); seed:rxn09823;carbamoyl phosphate_P Source

143. Met-Ala transport via proton symport (extracellular to cytosol)
   H+ [extracellular] + Met-Ala [extracellular] <-> H+ [cytoplasm] + Met-Ala [cytoplasm]
   Genes: DAL5 or PTR2
   Note: added after the Biolog update (PR #149); Met-Ala_N Source

144. O-Phospho-L-serine transport in via proton symport
   H+ [extracellular] + 3-phospho-serine [extracellular] <-> 3-phospho-serine [cytoplasm] + H+ [cytoplasm]
   Note: added after the Biolog update (PR #149); seed:rxn05640;3-phospho-serine_P Source

145. GMP transport via proton symport
   H+ [extracellular] + GMP [extracellular] <-> GMP [cytoplasm] + H+ [cytoplasm]
   Note: added after the Biolog update (PR #149); seed:rxn05471;GMP_P Source

146. myo-inositol phosphate transport via diffusion (extracellular to periplasm)
   myo-inositol hexakisphosphate [extracellular] <-> myo-inositol hexakisphosphate [cytoplasm]
   Note: added after the Biolog update (PR #149); seed:rxn08925;myo-inositol hexakisphosphate_P Source

147. D-glucose 6-phosphate transport
   D-glucose 6-phosphate [extracellular] <-> D-glucose 6-phosphate [cytoplasm]
   Note: added after the Biolog update (PR #149); bigg:G6Ptex;D-glucose 6-phosphate_P Source | MetaNetX ID curated (PR #220)

148. UMP transport
   UMP [extracellular] <-> UMP [cytoplasm]
   Note: added after the Biolog update (PR #149); rhea:27926;UMP_P Source

149. Phosphoenolpyruvate transport in via proton symport
   H+ [extracellular] + phosphoenolpyruvate [extracellular] <-> H+ [cytoplasm] + phosphoenolpyruvate [cytoplasm]
   Note: added after the Biolog update (PR #149); seed:rxn05630;phosphoenolpyruvate_P Source

150. Mannose 6-phosphate transport via diffusion (extracellular to periplasm)
   D-mannose 6-phosphate [extracellular] <-> D-mannose 6-phosphate [cytoplasm]
   Note: added after the Biolog update (PR #149); seed:rxn08880;D-mannose 6-phosphate_P Source

151. 6-Phospho-D-gluconate transport in/out via proton symport
   H+ [extracellular] + 6-phospho-D-gluconate [extracellular] <-> 6-phospho-D-gluconate [cytoplasm] + H+ [cytoplasm]
   Note: added after the Biolog update (PR #149); seed:rxn05482;6-phospho-D-gluconate_P Source

152. MAN1P transport in/out via proton symport
   H+ [extracellular] + D-mannose 1-phosphate [extracellular] <-> D-mannose 1-phosphate [cytoplasm] + H+ [cytoplasm]
   Note: added after the Biolog update (PR #149); seed:rxn05609;D-mannose 1-phosphate_P Source

153. Pyrophosphate transport in via proton symport
   2 H+ [extracellular] + diphosphate [extracellular] <-> diphosphate [cytoplasm] + 2 H+ [cytoplasm]
   Note: added after the Biolog update (PR #149); seed:rxn11395;diphosphate_P Source

154. Choline phosphate intracellular transport
   choline phosphate [extracellular] <-> choline phosphate [cytoplasm]
   Note: added after the Biolog update (PR #149); choline phosphate_P Source

155. thiosulfate transport
   thiosulfate [extracellular] <-> thiosulfate [cytoplasm]
   Note: added after the Biolog update (PR #149); rhea:32807;thiosulfate_S Source

156. AMP transport in/out via proton symport
   H+ [extracellular] + AMP [extracellular] <-> AMP [cytoplasm] + H+ [cytoplasm]
   Note: added after the Biolog update (PR #149); seed:rxn05497;AMP_P Source

157. 23cAMP transport via diffusion (extracellular to periplasm)
   2',3'-cyclic AMP [extracellular] <-> 2',3'-cyclic AMP [cytoplasm]
   Note: added after the Biolog update (PR #149); seed:rxn07925;2',3'-cyclic AMP_P Source

158. Adenosine- 2'-Monophosphate transport in via proton symport
   H+ [extracellular] + adenosine 2'-phosphate [extracellular] <-> adenosine 2'-phosphate [cytoplasm] + H+ [cytoplasm]
   Note: added after the Biolog update (PR #149); seed:rxn05721;CMP_P Source

159. CMP transport in/out via proton symport
   H+ [extracellular] + CMP [extracellular] <-> CMP [cytoplasm] + H+ [cytoplasm]
   Note: added after the Biolog update (PR #149); seed:rxn05525;CMP_P Source

160. D-glucosamine transport via diffusion (extracellular to periplasm)
   D-Glucosamine [extracellular] <-> D-Glucosamine [cytoplasm]
   Note: added after the Biolog update (PR #149); seed:rxn08593;D-Glucosamine_C Source

161. Dihydroxyacetone transport via facilitated diffusion
   glycerone [extracellular] <-> glycerone [cytoplasm]
   Note: added after the Biolog update (PR #149); seed:rxn05532;glycerone_C Source

162. Ala-Leu transport via proton symport (extracellular to cytosol)
   H+ [extracellular] + Ala-Leu [extracellular] <-> H+ [cytoplasm] + Ala-Leu [cytoplasm]
   Genes: DAL5 or PTR2
   Note: added after the Biolog update (PR #149); Ala-Leu_N Source

163. L-alanylglycine transport via proton antiport
   H+ [extracellular] + Ala-Gly [extracellular] <-> H+ [cytoplasm] + Ala-Gly [cytoplasm]
   Genes: DAL5 or PTR2
   Note: added after the Biolog update (PR #149); seed:rxn12625;Ala-Gly_N Source

164. N-acetyl-L-glutamate transport
   N-acetyl-L-glutamate [extracellular] <-> N-acetyl-L-glutamate [cytoplasm]
   Note: added after the Biolog update (PR #149); N-acetyl-L-glutamate_N Source

165. Lipoamide transport via proton symport
   H+ [extracellular] + lipoamide [extracellular] <-> H+ [cytoplasm] + lipoamide [cytoplasm]
   Note: added after the Biolog update (PR #149); seed:rxn12577;lipoamide_S Source

166. L-methionine S-oxide transport via diffusion (extracellular)
   L-Methionine S-oxide [extracellular] <-> L-Methionine S-oxide [cytoplasm]
   Note: added after the Biolog update (PR #149); seed:rxn08915;L-Methionine S-oxide_S Source

167. Cysteamine transport via proton antiport
   H+ [extracellular] + cysteamine [extracellular] <-> H+ [cytoplasm] + cysteamine [cytoplasm]
   Note: added after the Biolog update (PR #149); seed:rxn12622;cysteamine S-phosphate_P Source

168. Ca(2+) transport
   H+ [extracellular] + Ca(2+) [extracellular] <-> H+ [cytoplasm] + Ca(2+) [cytoplasm]
   Genes: SMF1
   Note: added for BiomassUpdate (PR #174)

169. chloride transport
   chloride [extracellular] <-> chloride [cytoplasm]
   Genes: BOR1
   Note: added for BiomassUpdate (PR #174)

170. Cu2(+) transport
   H+ [extracellular] + Cu2(+) [extracellular] <-> H+ [cytoplasm] + Cu2(+) [cytoplasm]
   Genes: SMF1
   Note: added for BiomassUpdate (PR #174)

171. Mn(2+) transport
   H+ [extracellular] + Mn(2+) [extracellular] <-> H+ [cytoplasm] + Mn(2+) [cytoplasm]
   Genes: ALR1
   Note: added for BiomassUpdate (PR #174)

172. Zn(2+) transport
   H+ [extracellular] + Zn(2+) [extracellular] <-> H+ [cytoplasm] + Zn(2+) [cytoplasm]
   Genes: ZRT1 or ZRT2
   Note: added for BiomassUpdate (PR #174)

173. Mg(2+) transport
   H+ [extracellular] + Mg(2+) [extracellular] <-> H+ [cytoplasm] + Mg(2+) [cytoplasm]
   Genes: HIP1 or ALR1
   Note: added for BiomassUpdate (PR #174)

174. ethyl hexanoate transport
   ethyl hexanoate [cytoplasm] <-> ethyl hexanoate [extracellular]
   Note: added for FA ester pathways (PR #190)

175. ethyl octanoate transport
   ethyl octanoate [cytoplasm] <-> ethyl octanoate [extracellular]
   Note: added for FA ester pathways (PR #190)

176. ethyl butanoate transport
   ethyl butanoate [cytoplasm] <-> ethyl butanoate [extracellular]
   Note: added for FA ester pathways (PR #190)

177. hexyl acetate transport
   hexyl acetate [cytoplasm] -> hexyl acetate [extracellular]
   Note: added for FA ester pathways (PR #190)

178. ethyl decanoate transport
   ethyl decanoate [cytoplasm] -> ethyl decanoate [extracellular]
   Note: added for FA ester pathways (PR #190)

179. propanal transport, cytosol
   propanal [cytoplasm] <-> propanal [extracellular]
   Note: added for FA ester pathways (PR #190)

180. 1-propyl alcohol transport, cytosol
   propanol [cytoplasm] <-> propanol [extracellular]
   Note: added for FA ester pathways (PR #190)

181. methional transport, cytosol
   methional [cytoplasm] <-> methional [extracellular]
   Note: added for FA ester pathways (PR #190)

182. methionol transport, cytosol
   methionol [cytoplasm] <-> methionol [extracellular]
   Note: added for FA ester pathways (PR #190)

183. (4-hydroxyphenyl)acetaldehyde transport, cytosol
   (4-hydroxyphenyl)acetaldehyde [cytoplasm] <-> (4-hydroxyphenyl)acetaldehyde [extracellular]
   Note: added for FA ester pathways (PR #190)

184. tyrosol transport, cytosol
   tyrosol [cytoplasm] <-> tyrosol [extracellular]
   Note: added for FA ester pathways (PR #190)

185. tyrosyl acetate transport
   tyrosyl acetate [cytoplasm] -> tyrosyl acetate [extracellular]
   Note: added for FA ester pathways (PR #190)

186. methionyl acetate transport
   methionyl acetate [cytoplasm] -> methionyl acetate [extracellular]
   Note: added for FA ester pathways (PR #190)

187. propyl acetate transport
   propyl acetate [cytoplasm] -> propyl acetate [extracellular]
   Note: added for FA ester pathways (PR #190)

188. ethyl-(2S)-lactate transport
   ethyl (2S)-lactate [cytoplasm] <-> ethyl (2S)-lactate [extracellular]
   Note: Volatile esters and polyphosphate curation (PR #337)

189. ethyl-(2R)-lactate transport
   ethyl (2R)-lactate [cytoplasm] <-> ethyl (2R)-lactate [extracellular]
   Note: Volatile esters and polyphosphate curation (PR #337)

190. diethyl-succinate transport
   diethyl succinate [cytoplasm] <-> diethyl succinate [extracellular]
   Note: Volatile esters and polyphosphate curation (PR #337)

191. monoethyl-succinate transport
   monoethyl succinate [cytoplasm] <-> monoethyl succinate [extracellular]
   Note: Volatile esters and polyphosphate curation (PR #337)

192. ethyl-benzoate transport
   ethyl benzoate [cytoplasm] <-> ethyl benzoate [extracellular]
   Note: Volatile esters and polyphosphate curation (PR #337)

193. ethyl-pyruvate transport
   ethyl pyruvate [cytoplasm] <-> ethyl pyruvate [extracellular]
   Note: Volatile esters and polyphosphate curation (PR #337)

194. benzyl-acetate transport
   benzyl acetate [cytoplasm] <-> benzyl acetate [extracellular]
   Note: Volatile esters and polyphosphate curation (PR #337)

195. ethyl-isobutyrate transport
   ethyl isobutyrate [cytoplasm] <-> ethyl isobutyrate [extracellular]
   Note: Volatile esters and polyphosphate curation (PR #337)

196. ethyl-2-methylbutyrate transport
   ethyl 2-methylbutyrate [cytoplasm] <-> ethyl 2-methylbutyrate [extracellular]
   Note: Volatile esters and polyphosphate curation (PR #337)

197. choline transport
   choline [extracellular] + H+ [extracellular] -> choline [cytoplasm] + H+ [cytoplasm]
   Genes: HNM1

198. Protein PNS1 (pH nine-sensitive protein 1)
   choline [cytoplasm] <-> choline [extracellular]
   Genes: PNS1
   Note: added after new annotation (PR #142)